Reactions with no subsystem in an organism or community that the file does not name
Subsystem of iNcer (maureencarey/paradigm), a genome-scale metabolic model of an organism or community that the file does not name. It holds 13 reactions.

reaction | equation | compartment | EC | gene rule | PMID
Glutaredoxin reductase | Glutaredoxin (oxidized) + 2 Reduced glutathione -> Glutaredoxin (reduced) + Oxidized glutathione | cytoplasm | 1.8.4.2 | - | -
protein aggregate reaction for biomass | 0.1364 L-Alanyl-tRNA(Ala) + 0.1349 L-Arginyl-tRNA(Arg) + 0.6245 L-Asparaginyl-tRNA(Asn) + 0.2994 L-Aspartyl-tRNA(Asp) + 0.0674 L-Cysteinyl-tRNA(Cys) + 0.1 N Formylmethionyl tRNA + 0.1353 L-Glutaminyl-tRNA(Gln) + 0.3505 L-Glutamyl-tRNA(Glu) + 0.1827 Glycyl-tRNA(Gly) + 0.1063 L-Histidyl-tRNA(His) + 0.3566 L-Isoleucyl-tRNA(Ile) + 0.3405 L-Leucyl-tRNA(Leu) + 0.5124 L-Lysine-tRNA (Lys) + 0.1019 L-Methionyl-tRNA (Met) + 0.1823 L-Phenylalanyl-tRNA(Phe) + 0.1085 L-Prolyl-tRNA(Pro) + 0.3055 L-Seryl-tRNA(Ser) + 0.2045 L-Threonyl-tRNA(Thr) + 0.02095 L-Tryptophanyl-tRNA(Trp) + 0.1379 L-Tyrosyl-tRNA(Tyr) + 0.203 L-Valyl-tRNA(Val) -> protein | cytoplasm | - | - | -
dgl_prod7 | 1 2 Diacyl sn glycerol dioctadecanoyl n C180 -> diacyl - phosphatidylglycerol (total) | cytoplasm | - | - | -
lipid aggregate reaction for biomass | diacyl - phosphatidylglycerol (total) -> lipid | cytoplasm | - | - | -
dgl_prod1 | diacylglycerols (total) -> diacyl - phosphatidylglycerol (total) | cytoplasm | - | - | -
dgl_prod4 | 1 2 Diacyl sn glycerol ditetradec 7 enoyl n C141 -> diacyl - phosphatidylglycerol (total) | cytoplasm | - | - | -
dgl_prod5 | 1 2 Diacyl sn glycerol dihexadecanoyl n C160 -> diacyl - phosphatidylglycerol (total) | cytoplasm | - | - | -
dgl_prod2 | 1 2 Diacyl sn glycerol didodecanoyl n C120 -> diacyl - phosphatidylglycerol (total) | cytoplasm | - | - | -
dgl_prod6 | 1 2 Diacyl sn glycerol dihexadec 9 enoyl n C161 -> diacyl - phosphatidylglycerol (total) | cytoplasm | - | - | -
dgl_prod8 | 1 2 Diacyl sn glycerol dioctadec 11 enoyl n C181 -> diacyl - phosphatidylglycerol (total) | cytoplasm | - | - | -
dgl_prod3 | 1 2 Diacyl sn glycerol ditetradecanoyl n C140 -> diacyl - phosphatidylglycerol (total) | cytoplasm | - | - | -
Cysteine lyase (nadph) | L-Cysteine + H+ + NADPH -> L-Alanine + Hydrogen sulfide + NADP+ | cytoplasm | - | - | -
generic_biomass | 0.1364 L-Alanine + 0.1349 L-Arginine + 0.6245 L-Asparagine + 0.2994 L-Aspartate + 60.01 ATP + 0.0674 L-Cysteine + 0.1353 L-Glutamine + 0.3505 L-Glutamate + 0.1827 Glycine + 0.1063 L-Histidine + 0.3566 L-Isoleucine + 0.3405 L-Leucine + 0.5124 L-Lysine + 0.1019 L-Methionine + 0.1823 L-Phenylalanine + 0.1085 L-Proline + 0.3055 L-Serine + 0.2045 L-Threonine + 0.02095 L-Tryptophan + 0.1379 L-Tyrosine + 0.203 L-Valine -> 59.81 ADP + biomass + 59.81 H+ + 59.806 Phosphate | cytoplasm | - | - | -